GCA_001025215.1 (dienerlab/2026_strain_course): alpha-tomatine degradation
Organism: an organism or community that the file does not name
15 reactions and 4 genes.

- H2O + CELB → 2 beta-D-Glucose in the cytosol. cellobiose glucohydrolase (EC 3.2.1.21), encoded by AP012330_1_1363 or AP012330_1_1367 or AP012330_1_1748 or AP012330_1_1807.
- H2O + CELB → 2 D-Glucose in the cytosol. cellobiose glucohydrolase (EC 3.2.1.21), encoded by AP012330_1_1363 or AP012330_1_1367 or AP012330_1_1748 or AP012330_1_1807.
- H2O + alpha-Methyl-D-glucoside ⇌ D-Glucose + Methanol in the cytosol. beta-glucosidase (methyl-alpha-D-glucoside) (EC 3.2.1.21), encoded by AP012330_1_1363 or AP012330_1_1367 or AP012330_1_1748 or AP012330_1_1807.
- H2O + beta-Methylglucoside ⇌ D-Glucose + Methanol in the cytosol. beta-glucosidase (EC 3.2.1.21), encoded by AP012330_1_1363 or AP012330_1_1367 or AP012330_1_1748 or AP012330_1_1807.
- H2O + beta-D-Glucosyl-2-coumarinate → D-Glucose + 2-Coumarinate in the cytosol. beta-D-Glucosyl-2-coumarinate glucohydrolase (EC 3.2.1.21), encoded by AP012330_1_1363 or AP012330_1_1367 or AP012330_1_1748 or AP012330_1_1807.
- H2O + D-Glucoside → D-Glucose + ROH in the cytosol. D-Glucoside glucohydrolase (EC 3.2.1.21), encoded by AP012330_1_1363 or AP012330_1_1367 or AP012330_1_1748 or AP012330_1_1807.
- H2O + Cyanoglycoside → D-Glucose + Cyanohydrin in the cytosol. Cyanoglycoside glucohydrolase (EC 3.2.1.21), encoded by AP012330_1_1363 or AP012330_1_1367 or AP012330_1_1748 or AP012330_1_1807. KEGG R04949; MetaNetX MNXR109242.
- H2O + beta-Cellobiose → 2 beta-D-Glucose in the cytosol. cellobiose glucohydrolase (EC 3.2.1.21), encoded by AP012330_1_1363 or AP012330_1_1367 or AP012330_1_1748 or AP012330_1_1807.
- H2O + alpha-Cellobiose → 2 ALPHA-D-GLUCOSE in the cytosol. cellobiose glucohydrolase (EC 3.2.1.21), encoded by AP012330_1_1363 or AP012330_1_1367 or AP012330_1_1748 or AP012330_1_1807.
- H2O + Cyanoglycoside → beta-D-Glucose + Cyanohydrin in the cytosol. Cyanoglycoside glucohydrolase (EC 3.2.1.21), encoded by AP012330_1_1363 or AP012330_1_1367 or AP012330_1_1748 or AP012330_1_1807.
- H2O + Cyanoglycoside → Cyanohydrin + ALPHA-D-GLUCOSE in the cytosol. Cyanoglycoside glucohydrolase (EC 3.2.1.21), encoded by AP012330_1_1363 or AP012330_1_1367 or AP012330_1_1748 or AP012330_1_1807.
- H2O + beta-D-Glucosyl-2-coumarinate → beta-D-Glucose + 2-Coumarinate in the cytosol. beta-D-Glucosyl-2-coumarinate glucohydrolase (EC 3.2.1.21), encoded by AP012330_1_1363 or AP012330_1_1367 or AP012330_1_1748 or AP012330_1_1807.
- H2O + beta-D-Glucosyl-2-coumarinate → 2-Coumarinate + ALPHA-D-GLUCOSE in the cytosol. beta-D-Glucosyl-2-coumarinate glucohydrolase (EC 3.2.1.21), encoded by AP012330_1_1363 or AP012330_1_1367 or AP012330_1_1748 or AP012330_1_1807.
- H2O + Cellulose → beta-D-Glucose in the cytosol. 1,4-beta-D-Glucan glucohydrolase (EC 3.2.1.21), encoded by AP012330_1_1363 or AP012330_1_1367 or AP012330_1_1748 or AP012330_1_1807.
- 499 H2O + Cellulose-e0 → 500 D-Glucose in the extracellular space. Extracellular cellulose degradation (EC 3.2.1.21), encoded by AP012330_1_1363 or AP012330_1_1367 or AP012330_1_1748 or AP012330_1_1807.